Microbial metabolism in diverse environments - Enterobacter huaxiensis (part 1 of 2)
KEGG pathway ehu01120
Organism: Enterobacter huaxiensis (Prokaryotes > Bacteria > Enterobacteria > Enterobacter)
Genes are placed on KEGG's reference pathway by orthology. The organism may not use every step.
Class: Pathway map

Pentose phosphate pathway (Pentose phosphate cycle) (module M00004, complete in this genome)
Step 1: beta-D-Glucose 6-phosphate <=> D-Glucono-1,5-lactone 6-phosphate. beta-D-Glucose 6-phosphate + NADP+ <=> D-Glucono-1,5-lactone 6-phosphate + NADPH + H+ (R02736, EC 1.1.1.363, 1.1.1.49). Catalysed by glucose-6-phosphate 1-dehydrogenase: zwf (D5067_0009345). Alternatively: beta-D-Glucose 6-phosphate + NAD+ <=> D-Glucono-1,5-lactone 6-phosphate + NADH + H+ (R10907, EC 1.1.1.363). Catalysed by glucose-6-phosphate 1-dehydrogenase: zwf.
Step 2: D-Glucono-1,5-lactone 6-phosphate <=> 6-Phospho-D-gluconate. D-Glucono-1,5-lactone 6-phosphate + H2O <=> 6-Phospho-D-gluconate (R02035, EC 3.1.1.31). Catalysed by 6-phosphogluconolactonase: D5067_0016090, D5067_0020605.
Step 3: 6-Phospho-D-gluconate <=> D-Ribulose 5-phosphate. 6-Phospho-D-gluconate + NADP+ <=> D-Ribulose 5-phosphate + CO2 + NADPH + H+ (R01528, EC 1.1.1.44). Catalysed by 6-phosphogluconate dehydrogenase: gndA (D5067_0008485). Alternatively: 6-Phospho-D-gluconate + NAD+ <=> D-Ribulose 5-phosphate + CO2 + NADH + H+ (R10221, EC 1.1.1.343). Catalysed by 6-phosphogluconate dehydrogenase: gndA.
Step 4: D-Ribulose 5-phosphate <=> D-Xylulose 5-phosphate (R01529, EC 5.1.3.1). Catalysed by ribulose-phosphate 3-epimerase: D5067_0001775, rpe (D5067_0012790).
Step 5: From the product of step 3: D-Ribulose 5-phosphate <=> D-Ribose 5-phosphate. D-Ribose 5-phosphate <=> D-Ribulose 5-phosphate (R01056, EC 5.3.1.6). Catalysed by ribose 5-phosphate isomerase A: rpiA (D5067_0004140); ribose 5-phosphate isomerase B: D5067_0012815.
Step 6: D-Ribose 5-phosphate + D-Xylulose 5-phosphate <=> Sedoheptulose 7-phosphate + D-Glyceraldehyde 3-phosphate. Sedoheptulose 7-phosphate + D-Glyceraldehyde 3-phosphate <=> D-Ribose 5-phosphate + D-Xylulose 5-phosphate (R01641, EC 2.2.1.1). Catalysed by transketolase: tkt (D5067_0004065), tkt (D5067_0006600), D5067_0007220, D5067_0007225.
Step 7: Sedoheptulose 7-phosphate + D-Glyceraldehyde 3-phosphate <=> D-Erythrose 4-phosphate + D-Fructose 6-phosphate (R08575, EC 2.2.1.2). Catalysed by transaldolase: tal (D5067_0006605), tal (D5067_0019615).
Step 8: D-Erythrose 4-phosphate + D-Xylulose 5-phosphate <=> D-Fructose 6-phosphate + D-Glyceraldehyde 3-phosphate. D-Fructose 6-phosphate + D-Glyceraldehyde 3-phosphate <=> D-Erythrose 4-phosphate + D-Xylulose 5-phosphate (R01067, EC 2.2.1.1). Catalysed by transketolase: tkt, D5067_0007220, D5067_0007225.
Step 9: D-Fructose 6-phosphate <=> alpha-D-Glucose 6-phosphate. alpha-D-Glucose 6-phosphate <=> D-Fructose 6-phosphate (R13199, EC 5.3.1.9). Catalysed by glucose-6-phosphate isomerase: D5067_0021915; glucose-6-phosphate isomerase, archaeal: D5067_0019505, D5067_0019510.
Step 10: alpha-D-Glucose 6-phosphate <=> beta-D-Glucose 6-phosphate (R02739, EC 5.1.3.15, 5.3.1.9). Catalysed by glucose-6-phosphate 1-epimerase: D5067_0013835; glucose-6-phosphate isomerase: D5067_0021915; glucose-6-phosphate isomerase, archaeal: D5067_0019505, D5067_0019510.

Phenylacetate degradation, phenylaxetate => acetyl-CoA/succinyl-CoA (module M00878, complete in this genome)
Step 1: Phenylacetic acid <=> Phenylacetyl-CoA. ATP + Phenylacetic acid + CoA <=> AMP + Diphosphate + Phenylacetyl-CoA (R02539, EC 6.2.1.30). Catalysed by phenylacetate-CoA ligase: paaF (D5067_0012380).
Step 2: Phenylacetyl-CoA <=> 2-(1,2-Epoxy-1,2-dihydrophenyl)acetyl-CoA. Phenylacetyl-CoA + Oxygen + NADPH + H+ <=> 2-(1,2-Epoxy-1,2-dihydrophenyl)acetyl-CoA + H2O + NADP+ (R09838, EC 1.14.13.149). Catalysed by ring-1,2-phenylacetyl-CoA epoxidase subunit PaaA: paaA (D5067_0012430); ring-1,2-phenylacetyl-CoA epoxidase subunit PaaB: D5067_0012425; ring-1,2-phenylacetyl-CoA epoxidase subunit PaaC: paaC (D5067_0012420); ring-1,2-phenylacetyl-CoA epoxidase subunit PaaD: paaJ (D5067_0012415); ring-1,2-phenylacetyl-CoA epoxidase subunit PaaE: paaK (D5067_0012410).
Step 3: 2-(1,2-Epoxy-1,2-dihydrophenyl)acetyl-CoA <=> 2-Oxepin-2(3H)-ylideneacetyl-CoA (R09837, EC 5.3.3.18). Catalysed by 2-(1,2-epoxy-1,2-dihydrophenyl)acetyl-CoA isomerase: paaB (D5067_0012400).
Step 4: 2-Oxepin-2(3H)-ylideneacetyl-CoA <=> 3-Oxo-5,6-dehydrosuberyl-CoA semialdehyde. 2-Oxepin-2(3H)-ylideneacetyl-CoA + H2O <=> 3-Oxo-5,6-dehydrosuberyl-CoA semialdehyde (R09836, EC 3.3.2.12). Catalysed by oxepin-CoA hydrolase / 3-oxo-5,6-dehydrosuberyl-CoA semialdehyde dehydrogenase: paaZ (D5067_0012435).
Step 5: 3-Oxo-5,6-dehydrosuberyl-CoA semialdehyde <=> 3-Oxo-5,6-dehydrosuberyl-CoA. 3-Oxo-5,6-dehydrosuberyl-CoA semialdehyde + NADP+ + H2O <=> 3-Oxo-5,6-dehydrosuberyl-CoA + NADPH + H+ (R09820, EC 1.2.1.91). Catalysed by oxepin-CoA hydrolase / 3-oxo-5,6-dehydrosuberyl-CoA semialdehyde dehydrogenase: paaZ.
Step 6: 3-Oxo-5,6-dehydrosuberyl-CoA <=> 5-Carboxy-2-pentenoyl-CoA. 3-Oxo-5,6-dehydrosuberyl-CoA + CoA <=> 5-Carboxy-2-pentenoyl-CoA + Acetyl-CoA (R09839, EC 2.3.1.223). Catalysed by 3-oxo-5,6-didehydrosuberyl-CoA/3-oxoadipyl-CoA thiolase: pcaF (D5067_0012385); 2-(1,2-epoxy-1,2-dihydrophenyl)acetyl-CoA isomerase: paaB.
Step 7: 5-Carboxy-2-pentenoyl-CoA <=> (3S)-3-Hydroxyadipyl-CoA. 5-Carboxy-2-pentenoyl-CoA + H2O <=> (3S)-3-Hydroxyadipyl-CoA (R06942, EC 4.2.1.17). Catalysed by enoyl-CoA hydratase: D5067_0012405; 3-hydroxyacyl-CoA dehydrogenase / enoyl-CoA hydratase / 3-hydroxybutyryl-CoA epimerase: fadJ (D5067_0007025); 3-hydroxyacyl-CoA dehydrogenase / enoyl-CoA hydratase / 3-hydroxybutyryl-CoA epimerase / enoyl-CoA isomerase: fadB (D5067_0001065).
Step 8: (3S)-3-Hydroxyadipyl-CoA <=> 3-Oxoadipyl-CoA. (3S)-3-Hydroxyadipyl-CoA + NAD+ <=> 3-Oxoadipyl-CoA + NADH + H+ (R06941, EC 1.1.1.157, 1.1.1.35). Catalysed by 3-hydroxybutyryl-CoA dehydrogenase: paaC (D5067_0012395); 3-hydroxyacyl-CoA dehydrogenase / enoyl-CoA hydratase / 3-hydroxybutyryl-CoA epimerase: fadJ; 3-hydroxyacyl-CoA dehydrogenase / enoyl-CoA hydratase / 3-hydroxybutyryl-CoA epimerase / enoyl-CoA isomerase: fadB.
Step 9: 3-Oxoadipyl-CoA <=> Succinyl-CoA. Succinyl-CoA + Acetyl-CoA <=> CoA + 3-Oxoadipyl-CoA (R00829, EC 2.3.1.16, 2.3.1.174). Catalysed by acetyl-CoA acyltransferase: fadA (D5067_0001060), fadI (D5067_0007020); 3-oxo-5,6-didehydrosuberyl-CoA/3-oxoadipyl-CoA thiolase: pcaF.

Homoprotocatechuate degradation, homoprotocatechuate => 2-oxohept-3-enedioate (module M00533, complete in this genome)
Step 1: 3,4-Dihydroxyphenylacetate <=> 2-Hydroxy-5-carboxymethylmuconate semialdehyde. 3,4-Dihydroxyphenylacetate + Oxygen <=> 2-Hydroxy-5-carboxymethylmuconate semialdehyde (R03303, EC 1.13.11.15). Catalysed by 3,4-dihydroxyphenylacetate 2,3-dioxygenase: hpaD (D5067_0020005).
Step 2: 2-Hydroxy-5-carboxymethylmuconate semialdehyde <=> 5-Carboxymethyl-2-hydroxymuconate. 2-Hydroxy-5-carboxymethylmuconate semialdehyde + NAD+ + H2O <=> 5-Carboxymethyl-2-hydroxymuconate + NADH + H+ (R04418, EC 1.2.1.60). Catalysed by 5-carboxymethyl-2-hydroxymuconic-semialdehyde dehydrogenase: hpaE (D5067_0020000).
Step 3: 5-Carboxymethyl-2-hydroxymuconate <=> 5-Carboxy-2-oxohept-3-enedioate (R04379, EC 5.3.3.10). Catalysed by 5-carboxymethyl-2-hydroxymuconate isomerase: D5067_0020010.
Step 4: 5-Carboxy-2-oxohept-3-enedioate <=> 2-Hydroxyhepta-2,4-dienedioate. 5-Carboxy-2-oxohept-3-enedioate <=> 2-Hydroxyhepta-2,4-dienedioate + CO2 (R04380, EC 4.1.1.68). Catalysed by 5-oxopent-3-ene-1,2,5-tricarboxylate decarboxylase / 2-hydroxyhepta-2,4-diene-1,7-dioate isomerase: D5067_0019995.
Step 5: 2-Hydroxyhepta-2,4-dienedioate <=> 2-Oxohept-3-enedioate. 2-Oxohept-3-enedioate <=> 2-Hydroxyhepta-2,4-dienedioate (R04134, EC 5.3.3.-). Catalysed by 5-oxopent-3-ene-1,2,5-tricarboxylate decarboxylase / 2-hydroxyhepta-2,4-diene-1,7-dioate isomerase: D5067_0019995.

Ascorbate degradation, ascorbate => D-xylulose-5P (module M00550, complete in this genome)
Step 1: Ascorbate <=> L-Ascorbate 6-phosphate. Protein N(pi)-phospho-L-histidine + Ascorbate <=> Protein histidine + L-Ascorbate 6-phosphate (R07671, EC 2.7.1.194). Catalysed by ascorbate PTS system EIIA or EIIAB component: D5067_0007205, cmtB (D5067_0011740), ulaC (D5067_0020875); ascorbate PTS system EIIB component: D5067_0007210, D5067_0011735, ulaB (D5067_0020880); ascorbate PTS system EIIC component: D5067_0007215, D5067_0011730.
Step 2: L-Ascorbate 6-phosphate <=> 3-Dehydro-L-gulonate 6-phosphate. L-Ascorbate 6-phosphate + H2O <=> 3-Dehydro-L-gulonate 6-phosphate (R07677, EC 3.1.1.-). Catalysed by L-ascorbate 6-phosphate lactonase: ulaG (D5067_0020890).
Step 3: 3-Dehydro-L-gulonate 6-phosphate <=> L-Xylulose 5-phosphate. 3-Dehydro-L-gulonate 6-phosphate + H+ <=> L-Xylulose 5-phosphate + CO2 (R07125, EC 4.1.1.85). Catalysed by 3-dehydro-L-gulonate-6-phosphate decarboxylase: ulaD (D5067_0020870), ulaD (D5067_0022385).
Step 4: L-Xylulose 5-phosphate <=> L-Ribulose 5-phosphate. L-Ribulose 5-phosphate <=> L-Xylulose 5-phosphate (R03244, EC 5.1.3.22). Catalysed by L-ribulose-5-phosphate 3-epimerase: D5067_0020865, D5067_0022390.
Step 5: L-Ribulose 5-phosphate <=> D-Xylulose 5-phosphate (R05850, EC 5.1.3.4). Catalysed by L-ribulose-5-phosphate 4-epimerase: araD (D5067_0019385), D5067_0020860, araD (D5067_0022395).

Galacturonate degradation, bacteria, galacturonate => pyruvate + glyceraldehyde-3P (module M00631, complete in this genome)
Step 1: D-Galacturonate <=> D-Tagaturonate (R01983, EC 5.3.1.12). Catalysed by glucuronate isomerase: uxaC (D5067_0003130).
Step 2: D-Tagaturonate <=> D-Altronate. D-Altronate + NAD+ <=> D-Tagaturonate + NADH + H+ (R02555, EC 1.1.1.58). Catalysed by tagaturonate reductase: D5067_0011830.
Step 3: D-Altronate <=> 2-Dehydro-3-deoxy-D-gluconate. D-Altronate <=> 2-Dehydro-3-deoxy-D-gluconate + H2O (R01540, EC 4.2.1.7). Catalysed by altronate hydrolase: D5067_0003135.
Step 4: 2-Dehydro-3-deoxy-D-gluconate <=> 2-Dehydro-3-deoxy-6-phospho-D-gluconate. ATP + 2-Dehydro-3-deoxy-D-gluconate <=> ADP + 2-Dehydro-3-deoxy-6-phospho-D-gluconate (R01541, EC 2.7.1.45). Catalysed by 2-dehydro-3-deoxygluconokinase: D5067_0001190, D5067_0022240.
Step 5: 2-Dehydro-3-deoxy-6-phospho-D-gluconate <=> Pyruvate + D-Glyceraldehyde 3-phosphate. 2-Dehydro-3-deoxy-6-phospho-D-gluconate <=> D-Glyceraldehyde 3-phosphate + Pyruvate (R05605, EC 4.1.2.14). Catalysed by 2-dehydro-3-deoxyphosphogluconate aldolase / (4S)-4-hydroxy-2-oxoglutarate aldolase: D5067_0009355.

Assimilatory sulfate reduction, sulfate => H2S (module M00176, complete in this genome)
Step 1: Sulfate <=> Adenylyl sulfate. ATP + Sulfate <=> Diphosphate + Adenylyl sulfate (R00529, EC 2.7.7.4). Catalysed by sulfate adenylyltransferase subunit 1: cysN (D5067_0004835); sulfate adenylyltransferase subunit 2: cysD (D5067_0004830).
Step 2: Adenylyl sulfate <=> 3'-Phosphoadenylyl sulfate. ATP + Adenylyl sulfate <=> ADP + 3'-Phosphoadenylyl sulfate (R00509, EC 2.7.1.25). Catalysed by adenylylsulfate kinase: cysC (D5067_0004840).
Step 3: 3'-Phosphoadenylyl sulfate <=> Sulfite. Thioredoxin + 3'-Phosphoadenylyl sulfate <=> Thioredoxin disulfide + Sulfite + Adenosine 3',5'-bisphosphate (R02021, EC 1.8.4.8). Catalysed by phosphoadenosine phosphosulfate reductase: cysH (D5067_0004815).
Step 4: Sulfite <=> Hydrogen sulfide. Hydrogen sulfide + 3 NADP+ + 3 H2O <=> Sulfite + 3 NADPH + 3 H+ (R00858, EC 1.8.1.2). Catalysed by sulfite reductase (NADPH) flavoprotein alpha-component: cysJ (D5067_0004805); sulfite reductase (NADPH) hemoprotein beta-component: cysI (D5067_0004810).

Dissimilatory nitrate reduction, nitrate => ammonia (module M00530, complete in this genome)
Step 1: Nitrate <=> Nitrite. Nitrite + Acceptor + H2O <=> Nitrate + Reduced acceptor (R00798, EC 1.7.99.-). Catalysed by nitrate reductase / nitrite oxidoreductase, alpha subunit: D5067_0010085, D5067_0011280; nitrate reductase / nitrite oxidoreductase, beta subunit: narH (D5067_0010090), narH (D5067_0011275); nitrate reductase gamma subunit: narI (D5067_0010100), narI (D5067_0011265). Alternatively: Nitrate + Hydroquinone <=> Nitrite + Quinone + H2O (R09497, EC 1.7.5.1). Catalysed by nitrate reductase / nitrite oxidoreductase, alpha subunit: D5067_0010085, D5067_0011280; nitrate reductase / nitrite oxidoreductase, beta subunit: narH; nitrate reductase gamma subunit: narI.
Step 2: Nitrite <=> Ammonia. Ammonia + 3 NAD+ + 2 H2O <=> Nitrite + 3 NADH + 3 H+ (R00787, EC 1.7.1.15). Catalysed by nitrite reductase (NADH) large subunit: D5067_0001805; nitrite reductase (NADH) small subunit: nirD (D5067_0001800).

Phosphate acetyltransferase-acetate kinase pathway, acetyl-CoA => acetate (module M00579, complete in this genome)
Step 1: Acetyl-CoA <=> Acetyl phosphate. Acetyl-CoA + Orthophosphate <=> CoA + Acetyl phosphate (R00230, EC 2.3.1.8). Catalysed by phosphate acetyltransferase: D5067_0007230.
Step 2: Acetyl phosphate <=> Acetate. ATP + Acetate <=> ADP + Acetyl phosphate (R00315, EC 2.7.2.1). Catalysed by acetate kinase: D5067_0007235.

CAM (Crassulacean acid metabolism), dark (module M00168, complete in this genome)
Step 1: Phosphoenolpyruvate + CO2 <=> Oxaloacetate. Orthophosphate + Oxaloacetate <=> H2O + Phosphoenolpyruvate + CO2 (R00345, EC 4.1.1.31). Catalysed by phosphoenolpyruvate carboxylase: D5067_0022695.
Step 2: Oxaloacetate <=> (S)-Malate. (S)-Malate + NAD+ <=> Oxaloacetate + NADH + H+ (R00342, EC 1.1.1.37). Catalysed by malate dehydrogenase: mdh (D5067_0002450).

Reductive citrate cycle (Arnon-Buchanan cycle) (module M00173, partly present)
Step 1: Acetyl-CoA <=> Pyruvate. 2 Reduced ferredoxin + Acetyl-CoA + CO2 + 2 H+ <=> 2 Oxidized ferredoxin + Pyruvate + CoA (R01196, EC 1.2.7.1). Catalysed by pyruvate-ferredoxin/flavodoxin oxidoreductase: nifJ (D5067_0010995). Alternatively: Pyruvate + CoA + Oxidized flavodoxin <=> Acetyl-CoA + CO2 + Reduced flavodoxin (R10866, EC 1.2.8.1). Catalysed by pyruvate-ferredoxin/flavodoxin oxidoreductase: nifJ.
Step 2: Pyruvate <=> Phosphoenolpyruvate. ATP + Pyruvate + H2O <=> AMP + Phosphoenolpyruvate + Orthophosphate (R00199, EC 2.7.9.2). Catalysed by pyruvate, water dikinase: ppsA (D5067_0013460).
Step 3: Phosphoenolpyruvate <=> Oxaloacetate. Reaction R00345 (D5067_0022695), as in step 1 of module M00168.
Step 4: Oxaloacetate <=> (S)-Malate. Reaction R00342 (mdh), as in step 2 of module M00168.
Step 5: (S)-Malate <=> Fumarate. (S)-Malate <=> Fumarate + H2O (R01082, EC 4.2.1.2). Catalysed by fumarate hydratase D: fumD (D5067_0013320); fumarate hydratase, class I: D5067_0008720, D5067_0013005; fumarate hydratase, class II: fumC (D5067_0013000); fumarate hydratase E: D5067_0004090.
Step 6: Fumarate <=> Succinate. Quinone + Succinate <=> Hydroquinone + Fumarate (R02164, EC 1.3.5.1). Catalysed by succinate dehydrogenase flavoprotein subunit: sdhA (D5067_0016300); succinate dehydrogenase iron-sulfur subunit: D5067_0016295; succinate dehydrogenase cytochrome b subunit: sdhC (D5067_0016310); succinate dehydrogenase membrane anchor subunit: sdhD (D5067_0016305); succinate dehydrogenase flavoprotein subunit: frdA (D5067_0021100); succinate dehydrogenase iron-sulfur subunit: D5067_0021105; succinate dehydrogenase subunit C: frdC (D5067_0021110); succinate dehydrogenase subunit D: frdD (D5067_0021115). Alternatively: Succinate + NAD+ <=> Fumarate + NADH + H+ (R00402, EC 1.3.1.6). Catalysed by fumarate reductase (NADH): D5067_0008730.
Step 7: Succinate <=> Succinyl-CoA. ATP + Succinate + CoA <=> ADP + Orthophosphate + Succinyl-CoA (R00405, EC 6.2.1.5). Catalysed by succinyl-CoA synthetase alpha subunit: sucD (D5067_0016275); succinyl-CoA synthetase beta subunit: sucC (D5067_0016280).
Step 8: Succinyl-CoA <=> 2-Oxoglutarate. Reaction R01197. No gene is listed for this step.
Step 9: 2-Oxoglutarate <=> Isocitrate. Isocitrate + NADP+ <=> 2-Oxoglutarate + CO2 + NADPH + H+ (R00267, EC 1.1.1.42). Catalysed by isocitrate dehydrogenase: D5067_0013940.
Step 10: Isocitrate <=> cis-Aconitate. Isocitrate <=> cis-Aconitate + H2O (R01900, EC 4.2.1.3). Catalysed by aconitate hydratase: acnA (D5067_0010365); aconitate hydratase 2 / 2-methylisocitrate dehydratase: acnB (D5067_0019085).
Step 11: cis-Aconitate <=> Citrate. Citrate <=> cis-Aconitate + H2O (R01325, EC 4.2.1.3). Catalysed by aconitate hydratase: acnA; aconitate hydratase 2 / 2-methylisocitrate dehydratase: acnB.
Step 12: Citrate <=> (3S)-Citryl-CoA. Reaction R01322. No gene is listed for this step.
Step 13: (3S)-Citryl-CoA <=> Oxaloacetate + Acetyl-CoA. Reaction R00354. No gene is listed for this step.

Reductive pentose phosphate cycle (Calvin cycle) (module M00165, partly present)
Step 1: CO2 + D-Ribulose 1,5-bisphosphate <=> 3-Phospho-D-glycerate. Reaction R00024. No gene is listed for this step.
Step 2: 3-Phospho-D-glycerate <=> 3-Phospho-D-glyceroyl phosphate. ATP + 3-Phospho-D-glycerate <=> ADP + 3-Phospho-D-glyceroyl phosphate (R01512, EC 2.7.2.3). Catalysed by phosphoglycerate kinase: D5067_0004105.
Step 3: 3-Phospho-D-glyceroyl phosphate <=> D-Glyceraldehyde 3-phosphate. D-Glyceraldehyde 3-phosphate + Orthophosphate + NAD+ <=> 3-Phospho-D-glyceroyl phosphate + NADH + H+ (R01061, EC 1.2.1.12). Catalysed by glyceraldehyde 3-phosphate dehydrogenase (phosphorylating): gap (D5067_0009705), gap (D5067_0012165), gapA (D5067_0013830).
Step 4: D-Glyceraldehyde 3-phosphate <=> Glycerone phosphate (R01015, EC 5.3.1.1). Catalysed by triosephosphate isomerase (TIM): tpiA (D5067_0022850).
Step 5: D-Glyceraldehyde 3-phosphate + Glycerone phosphate <=> D-Fructose 1,6-bisphosphate. D-Fructose 1,6-bisphosphate <=> Glycerone phosphate + D-Glyceraldehyde 3-phosphate (R01068, EC 4.1.2.13). Catalysed by fructose-bisphosphate aldolase, class II: fbaA (D5067_0004110), D5067_0021390; fructose-bisphosphate aldolase, class I: fbaB (D5067_0007955).
Step 6: D-Fructose 1,6-bisphosphate <=> D-Fructose 6-phosphate. D-Fructose 1,6-bisphosphate + H2O <=> D-Fructose 6-phosphate + Orthophosphate (R00762, EC 3.1.3.11). Catalysed by fructose-1,6-bisphosphatase II: D5067_0004085, glpX (D5067_0022830); fructose-1,6-bisphosphatase I: D5067_0020670.
Step 7: D-Fructose 6-phosphate + D-Glyceraldehyde 3-phosphate <=> D-Erythrose 4-phosphate + D-Xylulose 5-phosphate. Reaction R01067 (tkt, D5067_0007220, D5067_0007225), as in step 8 of module M00004.
Step 8: D-Erythrose 4-phosphate + Glycerone phosphate <=> Sedoheptulose 1,7-bisphosphate. Sedoheptulose 1,7-bisphosphate <=> Glycerone phosphate + D-Erythrose 4-phosphate (R01829, EC 4.1.2.13). Catalysed by fructose-bisphosphate aldolase, class II: fbaA, D5067_0021390; fructose-bisphosphate aldolase, class I: fbaB.
Step 9: From the product of step 7: D-Erythrose 4-phosphate + D-Fructose 6-phosphate <=> Sedoheptulose 7-phosphate + D-Glyceraldehyde 3-phosphate. Reaction R08575 (tal), as in step 7 of module M00004.
Step 10: From the product of step 8: Sedoheptulose 1,7-bisphosphate <=> Sedoheptulose 7-phosphate. Reaction R01845. No gene is listed for this step.
Step 11: Sedoheptulose 7-phosphate + D-Glyceraldehyde 3-phosphate <=> D-Ribose 5-phosphate + D-Xylulose 5-phosphate. Reaction R01641 (tkt, D5067_0007220, D5067_0007225), as in step 6 of module M00004.
Step 12: D-Ribose 5-phosphate <=> D-Ribulose 5-phosphate. Reaction R01056 (rpiA, D5067_0012815), as in step 5 of module M00004.
Step 13: From the product of step 11: D-Xylulose 5-phosphate <=> D-Ribulose 5-phosphate. Reaction R01529 (D5067_0001775, rpe), as in step 4 of module M00004.
Step 14: D-Ribulose 5-phosphate <=> D-Ribulose 1,5-bisphosphate. ATP + D-Ribulose 5-phosphate <=> ADP + D-Ribulose 1,5-bisphosphate (R01523, EC 2.7.1.19). Catalysed by phosphoribulokinase: D5067_0001855.

Formaldehyde assimilation, serine pathway (module M00346, partly present)
Step 1: Glycine <=> L-Serine. 5,10-Methylenetetrahydrofolate + Glycine + H2O <=> Tetrahydrofolate + L-Serine (R00945, EC 2.1.2.1). Catalysed by glycine hydroxymethyltransferase: D5067_0006175.
Step 2: L-Serine <=> Hydroxypyruvate. Reaction R00588. No gene is listed for this step.
Step 3: Hydroxypyruvate <=> D-Glycerate. D-Glycerate + NAD+ <=> Hydroxypyruvate + NADH + H+ (R01388, EC 1.1.1.81). Catalysed by glyoxylate/hydroxypyruvate/2-ketogluconate reductase: ghrB (D5067_0022250); glyoxylate/hydroxypyruvate reductase: ghrA (D5067_0014450).
Step 4: D-Glycerate <=> 2-Phospho-D-glycerate. D-Glycerate + ATP <=> 2-Phospho-D-glycerate + ADP (R08572, EC 2.7.1.165). Catalysed by glycerate 2-kinase: garK (D5067_0003000), D5067_0004760; glycerate 2-kinase: D5067_0011225.
Step 5: 2-Phospho-D-glycerate <=> Phosphoenolpyruvate. 2-Phospho-D-glycerate <=> Phosphoenolpyruvate + H2O (R00658, EC 4.2.1.11). Catalysed by enolase 1/2/3: D5067_0004790.
Step 6: Phosphoenolpyruvate <=> Oxaloacetate. Reaction R00345 (D5067_0022695), as in step 1 of module M00168.
Step 7: Oxaloacetate <=> (S)-Malate. Reaction R00342 (mdh), as in step 2 of module M00168.
Step 8: (S)-Malate <=> L-Malyl-CoA. Reaction R01256. No gene is listed for this step.
Step 9: L-Malyl-CoA <=> Glyoxylate. Reaction R00473. No gene is listed for this step.
Step 10: Glyoxylate <=> Glycine. Reaction R00588. No gene is listed for this step.

Methylcitrate cycle (module M00982, partly present)
Step 1: Oxaloacetate + Propanoyl-CoA <=> 2-Methylcitrate. Reaction R00931. No gene is listed for this step.
Step 2: 2-Methylcitrate <=> 2-Methyl-trans-aconitate. Reaction R11263. No gene is listed for this step.
Step 3: 2-Methyl-trans-aconitate <=> (Z)-But-2-ene-1,2,3-tricarboxylate. Reaction R11264. No gene is listed for this step.
Step 4: (Z)-But-2-ene-1,2,3-tricarboxylate <=> (2S,3R)-3-Hydroxybutane-1,2,3-tricarboxylate. (2S,3R)-3-Hydroxybutane-1,2,3-tricarboxylate <=> (Z)-But-2-ene-1,2,3-tricarboxylate + H2O (R04425, EC 4.2.1.99). Catalysed by aconitate hydratase 2 / 2-methylisocitrate dehydratase: acnB; aconitate hydratase A / 2-methylisocitrate dehydratase: acnA.
Step 5: (2S,3R)-3-Hydroxybutane-1,2,3-tricarboxylate <=> Succinate. (2S,3R)-3-Hydroxybutane-1,2,3-tricarboxylate <=> Pyruvate + Succinate (R00409, EC 4.1.3.30). Catalysed by isocitrate/methylisocitrate lyase: aceA (D5067_0021975).
Step 6: Succinate <=> Fumarate. Reaction R02164 (sdhA, D5067_0016295, sdhC, sdhD, frdA, D5067_0021105, frdC, frdD), as in step 6 of module M00173.
Step 7: Fumarate <=> (S)-Malate. Reaction R01082 (fumD, D5067_0008720, D5067_0013005, fumC, D5067_0004090), as in step 5 of module M00173.
Step 8: (S)-Malate <=> Oxaloacetate. Reaction R00342 (mdh), as in step 2 of module M00168. Alternatively: (S)-Malate + Quinone <=> Oxaloacetate + Hydroquinone (R00361, EC 1.1.5.4). Catalysed by malate dehydrogenase (quinone): mqo (D5067_0007500).

Lysine degradation, bacteria, L-lysine => succinate (module M00956, partly present)
Step 1: L-Lysine <=> Cadaverine. L-Lysine <=> Cadaverine + CO2 (R00462, EC 4.1.1.18). Catalysed by lysine decarboxylase: D5067_0018735.
Step 2: Cadaverine <=> 5-Aminopentanal. Cadaverine + 2-Oxoglutarate <=> 5-Aminopentanal + L-Glutamate (R12214, EC 2.6.1.82). Catalysed by putrescine aminotransferase: ygjG (D5067_0003220).
Step 3: 5-Aminopentanal <=> 5-Aminopentanoate. 5-Aminopentanal + NAD+ + H2O <=> 5-Aminopentanoate + NADH + H+ (R12215, EC 1.2.1.19). Catalysed by aminobutyraldehyde dehydrogenase: patD (D5067_0011055).
Step 4: 5-Aminopentanoate <=> 5-Oxopentanoate. Reaction R02274. No gene is listed for this step.
Step 5: 5-Oxopentanoate <=> Glutarate. 5-Oxopentanoate + NAD+ + H2O <=> Glutarate + NADH + H+ (R02401, EC 1.2.1.20). Catalysed by succinate-semialdehyde dehydrogenase / glutarate-semialdehyde dehydrogenase: D5067_0002425, D5067_0020085.
Step 6: Glutarate + 2-Oxoglutarate <=> (S)-2-Hydroxyglutarate + Succinate. Reaction R12216. No gene is listed for this step.
Step 7: (S)-2-Hydroxyglutarate <=> 2-Oxoglutarate. Reaction R12217. No gene is listed for this step.

Ectoine biosynthesis, aspartate => ectoine (module M00033, partly present)
Step 1: L-Aspartate <=> 4-Phospho-L-aspartate. ATP + L-Aspartate <=> ADP + 4-Phospho-L-aspartate (R00480, EC 2.7.2.4). Catalysed by aspartate kinase: lysC (D5067_0021920); bifunctional aspartokinase / homoserine dehydrogenase 1: thrA (D5067_0019645); bifunctional aspartokinase / homoserine dehydrogenase 2: D5067_0022755.
Step 2: 4-Phospho-L-aspartate <=> L-Aspartate 4-semialdehyde. L-Aspartate 4-semialdehyde + Orthophosphate + NADP+ <=> 4-Phospho-L-aspartate + NADPH + H+ (R02291, EC 1.2.1.11). Catalysed by aspartate-semialdehyde dehydrogenase: asd (D5067_0001565).
Step 3: L-Aspartate 4-semialdehyde <=> L-2,4-Diaminobutanoate. L-Glutamate + L-Aspartate 4-semialdehyde <=> 2-Oxoglutarate + L-2,4-Diaminobutanoate (R06977, EC 2.6.1.76). Catalysed by diaminobutyrate-2-oxoglutarate transaminase: D5067_0007910.
Step 4: L-2,4-Diaminobutanoate <=> N(gamma)-Acetyldiaminobutyrate. Reaction R06978. No gene is listed for this step.
Step 5: N(gamma)-Acetyldiaminobutyrate <=> Ectoine. Reaction R06979. No gene is listed for this step.

Formaldehyde assimilation, ribulose monophosphate pathway (module M00345, partly present)
Step 1: D-Ribulose 5-phosphate + Formaldehyde <=> D-arabino-Hex-3-ulose 6-phosphate. Reaction R05338. No gene is listed for this step.
Step 2: D-arabino-Hex-3-ulose 6-phosphate <=> D-Fructose 6-phosphate (R05339, EC 5.3.1.27). Catalysed by 6-phospho-3-hexuloisomerase: D5067_0012780, D5067_0012835.
Step 3: D-Fructose 6-phosphate <=> D-Fructose 1,6-bisphosphate. ATP + D-Fructose 6-phosphate <=> ADP + D-Fructose 1,6-bisphosphate (R00756, EC 2.7.1.11). Catalysed by 6-phosphofructokinase 1: pfkA (D5067_0022870); 6-phosphofructokinase 2: pfkB (D5067_0013595).
Step 4: D-Fructose 1,6-bisphosphate <=> D-Glyceraldehyde 3-phosphate. Reaction R01068 (fbaA, D5067_0021390, fbaB), as in step 5 of module M00165.

Further reactions
- Acetyl-CoA <=> Malonyl-CoA. ATP + Acetyl-CoA + HCO3- <=> ADP + Orthophosphate + Malonyl-CoA (R00742, EC 6.4.1.2). Catalysed by acetyl-CoA carboxylase, biotin carboxylase subunit: accC (D5067_0002330); acetyl-CoA carboxylase carboxyl transferase subunit alpha: accA (D5067_0018740); acetyl-CoA carboxylase carboxyl transferase subunit beta: accD (D5067_0007110); acetyl-CoA carboxylase biotin carboxyl carrier protein: accB (D5067_0002335).
- 3-Hydroxypropionyl-CoA <=> Propenoyl-CoA. 3-Hydroxypropionyl-CoA <=> Propenoyl-CoA + H2O (R03045, EC 4.2.1.17). Catalysed by enoyl-CoA hydratase: D5067_0012405; 3-hydroxyacyl-CoA dehydrogenase / enoyl-CoA hydratase / 3-hydroxybutyryl-CoA epimerase: fadJ; 3-hydroxyacyl-CoA dehydrogenase / enoyl-CoA hydratase / 3-hydroxybutyryl-CoA epimerase / enoyl-CoA isomerase: fadB.
- Propenoyl-CoA <=> Propanoyl-CoA. Propanoyl-CoA + NADP+ <=> Propenoyl-CoA + NADPH + H+ (R00919, EC 1.3.1.-). Catalysed by acrylyl-CoA reductase (NADPH): D5067_0002355.
- Crotonoyl-CoA <=> (S)-3-Hydroxybutanoyl-CoA. (S)-3-Hydroxybutanoyl-CoA <=> Crotonoyl-CoA + H2O (R03026, EC 4.2.1.17). Catalysed by enoyl-CoA hydratase: D5067_0012405; 3-hydroxyacyl-CoA dehydrogenase / enoyl-CoA hydratase / 3-hydroxybutyryl-CoA epimerase: fadJ; 3-hydroxyacyl-CoA dehydrogenase / enoyl-CoA hydratase / 3-hydroxybutyryl-CoA epimerase / enoyl-CoA isomerase: fadB.
- (S)-3-Hydroxybutanoyl-CoA <=> Acetoacetyl-CoA. (S)-3-Hydroxybutanoyl-CoA + NAD+ <=> Acetoacetyl-CoA + NADH + H+ (R01975, EC 1.1.1.35). Catalysed by 3-hydroxyacyl-CoA dehydrogenase / enoyl-CoA hydratase / 3-hydroxybutyryl-CoA epimerase: fadJ; 3-hydroxyacyl-CoA dehydrogenase / enoyl-CoA hydratase / 3-hydroxybutyryl-CoA epimerase / enoyl-CoA isomerase: fadB.
- Acetoacetyl-CoA <=> Acetyl-CoA. 2 Acetyl-CoA <=> CoA + Acetoacetyl-CoA (R00238, EC 2.3.1.16, 2.3.1.9). Catalysed by acetyl-CoA C-acetyltransferase: D5067_0004415; acetyl-CoA acyltransferase: fadA, fadI.
- 2-Hydroxymuconate <=> gamma-Oxalocrotonate (R03966, EC 5.3.2.6). Catalysed by 4-oxalocrotonate tautomerase: pptA (D5067_0011205).
- Acetaldehyde <=> Acetyl-CoA. Acetaldehyde + CoA + NAD+ <=> Acetyl-CoA + NADH + H+ (R00228, EC 1.2.1.10). Catalysed by acetaldehyde dehydrogenase / alcohol dehydrogenase: adhE (D5067_0010160).
- 2-Hydroxy-5-methyl-cis,cis-muconate <=> 2-Oxo-5-methyl-cis-muconate (R05389, EC 5.3.2.6). Catalysed by 4-oxalocrotonate tautomerase: pptA.
- Oxaloacetate + Acetyl-CoA <=> Citrate. Citrate + CoA <=> Acetyl-CoA + H2O + Oxaloacetate (R00351, EC 2.3.3.1). Catalysed by citrate synthase: D5067_0016315.
- Isocitrate <=> Oxalosuccinate. Isocitrate + NADP+ <=> Oxalosuccinate + NADPH + H+ (R01899, EC 1.1.1.42). Catalysed by isocitrate dehydrogenase: D5067_0013940.
- Oxalosuccinate <=> 2-Oxoglutarate. Oxalosuccinate <=> 2-Oxoglutarate + CO2 (R00268, EC 1.1.1.42). Catalysed by isocitrate dehydrogenase: D5067_0013940.
- 2-Oxoglutarate <=> L-Glutamate. L-Glutamate + NADP+ + H2O <=> 2-Oxoglutarate + Ammonia + NADPH + H+ (R00248, EC 1.4.1.13, 1.4.1.4). Catalysed by glutamate dehydrogenase (NADP+): D5067_0013775; glutamate synthase (NADPH) large chain: gltB (D5067_0002535); glutamate synthase (NADPH) small chain: D5067_0002530.
- L-Lysine <=> D-Lysine (R00460, EC 5.1.1.10). Catalysed by amino-acid racemase: D5067_0004500.
- 2-Oxoadipate <=> (R)-2-Hydroxyglutarate. 2-Oxoadipate + Oxygen <=> (R)-2-Hydroxyglutarate + CO2 (R13011, EC 1.13.11.93). Catalysed by 2-oxoadipate dioxygenase/decarboxylase: D5067_0012070.
- (R)-2-Hydroxyglutarate <=> 2-Oxoglutarate (R13036, EC 1.1.-.-). Catalysed by (R)-2-hydroxyglutarate dehydrogenase: D5067_0013435.
- trans-Cinnamate <=> cis-3-(3-Carboxyethenyl)-3,5-cyclohexadiene-1,2-diol. trans-Cinnamate + Oxygen + NADH + H+ <=> cis-3-(3-Carboxyethenyl)-3,5-cyclohexadiene-1,2-diol + NAD+ (R06783, EC 1.14.12.19). Catalysed by 3-phenylpropionate/trans-cinnamate dioxygenase ferredoxin reductase component: D5067_0004015.
- Acetate <=> Acetyl-CoA. ATP + Acetate + CoA <=> AMP + Diphosphate + Acetyl-CoA (R00235, EC 6.2.1.1). Catalysed by acetyl-CoA synthetase: acs (D5067_0021430).
- CO2 <=> Formate. CO2 + Hydrogen <=> Formate (R12754, EC 1.17.98.5). Catalysed by formate dehydrogenase (hydrogenase) / hydrogen-dependent carbon dioxide reductase: D5067_0013420, D5067_0021405.
- 10-Formyltetrahydrofolate <=> 5,10-Methenyltetrahydrofolate. 5,10-Methenyltetrahydrofolate + H2O <=> 10-Formyltetrahydrofolate + H+ (R01655, EC 3.5.4.9). Catalysed by methylenetetrahydrofolate dehydrogenase (NADP+) / methenyltetrahydrofolate cyclohydrolase: folD (D5067_0017375).
- 5,10-Methenyltetrahydrofolate <=> 5,10-Methylenetetrahydrofolate. 5,10-Methylenetetrahydrofolate + NADP+ <=> 5,10-Methenyltetrahydrofolate + NADPH (R01220, EC 1.5.1.5). Catalysed by methylenetetrahydrofolate dehydrogenase (NADP+) / methenyltetrahydrofolate cyclohydrolase: folD.
- 5,10-Methylenetetrahydrofolate <=> 5-Methyltetrahydrofolate. 5-Methyltetrahydrofolate + NAD+ <=> 5,10-Methylenetetrahydrofolate + NADH + H+ (R07168, EC 1.5.1.54). Catalysed by methylenetetrahydrofolate reductase (NADH): metF (D5067_0022750).
- (2R)-3-Sulfolactate <=> 3-Sulfopyruvate. (2R)-3-Sulfolactate + NAD+ <=> 3-Sulfopyruvate + NADH + H+ (R07136, EC 1.1.1.37). Catalysed by malate dehydrogenase: mdh.
- D-Galactonate <=> 2-Dehydro-3-deoxy-D-galactonate. D-Galactonate <=> 2-Dehydro-3-deoxy-D-galactonate + H2O (R03033, EC 4.2.1.6). Catalysed by galactonate dehydratase: dgoD (D5067_0000055).
- 6-Phospho-D-gluconate <=> 2-Dehydro-3-deoxy-6-phospho-D-gluconate. 6-Phospho-D-gluconate <=> 2-Dehydro-3-deoxy-6-phospho-D-gluconate + H2O (R02036, EC 4.2.1.12). Catalysed by phosphogluconate dehydratase: edd (D5067_0009350).
- Oxaloacetate <=> Phosphoenolpyruvate. ATP + Oxaloacetate <=> ADP + Phosphoenolpyruvate + CO2 (R00341, EC 4.1.1.49). Catalysed by phosphoenolpyruvate carboxykinase (ATP): pckA (D5067_0001690).
- (S)-Malate <=> Pyruvate + CO2. (S)-Malate + NADP+ <=> Pyruvate + CO2 + NADPH + H+ (R00216, EC 1.1.1.40). Catalysed by malate dehydrogenase (oxaloacetate-decarboxylating)(NADP+): D5067_0006610.
- Acetaldehyde <=> Acetate. Acetaldehyde + NAD+ + H2O <=> Acetate + NADH + H+ (R00710, EC 1.2.1.3). Catalysed by aldehyde dehydrogenase (NAD+): D5067_0020175.
- Acetaldehyde <=> Acetate. Acetaldehyde + NADP+ + H2O <=> Acetate + NADPH + H+ (R00711, EC 1.2.1.-). Catalysed by aldehyde dehydrogenase: D5067_0022410.
- Glycolaldehyde <=> Glycolate. Glycolaldehyde + NAD+ + H2O <=> Glycolate + NADH + H+ (R01333, EC 1.2.1.21). Catalysed by lactaldehyde dehydrogenase / glycolaldehyde dehydrogenase: aldA (D5067_0012170).
- Glycolate <=> Glyoxylate. Glycolate + NADP+ <=> Glyoxylate + NADPH + H+ (R00465, EC 1.1.1.79). Catalysed by glyoxylate/hydroxypyruvate/2-ketogluconate reductase: ghrB; glyoxylate/hydroxypyruvate reductase: ghrA.
- (S)-Malate <=> Glyoxylate. (S)-Malate + CoA <=> Acetyl-CoA + H2O + Glyoxylate (R00472, EC 2.3.3.9). Catalysed by malate synthase: aceB (D5067_0021980).
- Pyruvate <=> Phosphoenolpyruvate. ATP + Pyruvate <=> ADP + Phosphoenolpyruvate (R00200, EC 2.7.1.40). Catalysed by pyruvate kinase: pyk (D5067_0009335), pykF (D5067_0013350).
- Pyruvate <=> Acetyl-CoA. Pyruvate + CoA + NAD+ <=> Acetyl-CoA + CO2 + NADH + H+ (R00209, EC 1.2.1.104). Catalysed by pyruvate dehydrogenase E1 component: aceE (D5067_0019115); dihydrolipoyl dehydrogenase: lpdA (D5067_0019105); pyruvate dehydrogenase E2 component (dihydrolipoyllysine-residue acetyltransferase): aceF (D5067_0019110).
- Pyruvate <=> Acetyl-CoA. Acetyl-CoA + Formate <=> CoA + Pyruvate (R00212, EC 2.3.1.54). Catalysed by formate C-acetyltransferase: pflB (D5067_0003030), pflB (D5067_0015220).
